AGORA2 Escherichia coli O104 H4 str 09 7901: Unassigned
Organism: Escherichia coli O104 H4 str 09 7901
5 reactions and 9 genes.

- ATP + H+ + Propionate → Propinol adenylate + Diphosphate in the cytosol. Propanoate:CoA ligase (AMP-forming) irreversible, encoded by WP_000078239.1 or EUEG_RS00820.
- Propinol adenylate + CoA ⇌ AMP + H+ + Propanoyl-CoA in the cytosol. Propinol Adenylate:Coa Ligase (AMP-Forming) Ec:6.2.1.17 Ec:6.2.1.1, encoded by WP_000078239.1 or EUEG_RS00820.
- ATP + D-glycerate → 3-Phospho-D-glycerate + ADP + H+ in the cytosol. ATP:(R)-Glycerate 3-Phosphotransferase Ec:2.7.1.31, encoded by (WP_001299416.1 or WP_000706355.1 or EUEG_RS20345) or (WP_000789751.1 or EUEG_RS13830 or EUEG_RS09445).
- Isocitrate + NADP+ ⇌ oxalatosuccinate(3-) + H+ + NADPH in the cytosol. Isocitrate:NADP+ Oxidoreductase (Decarboxylating) Ec:1.1.1.42, encoded by EUEG_RS16535.
- oxalatosuccinate(3-) + H+ → 2-Oxoglutarate + CO2 in the cytosol. Oxalosuccinate:NADP+ Oxidoreductase (Decarboxylating) Ec:1.1.1.42, encoded by EUEG_RS16535.